Chlorocyclohexane and chlorobenzene degradation - Gluconacetobacter diazotrophicus PA1 5 (JGI)
KEGG pathway gdj00361
Organism: Gluconacetobacter diazotrophicus PA1 5 (JGI) (Prokaryotes > Bacteria > Alphaproteobacteria > Gluconacetobacter)
The steps and any description are KEGG's general ones. This genome's genes are matched to them by orthology.
Class: Metabolism > Xenobiotics biodegradation and metabolism

## Reactions
- 2,5-Dichloro-carboxymethylenebut-2-en-4-olide => 2,5-Dichloro-4-oxohex-2-enedioate. 2,5-Dichloro-carboxymethylenebut-2-en-4-olide + H2O <=> 2,5-Dichloro-4-oxohex-2-enedioate (R06835, EC 3.1.1.45). Catalysed by carboxymethylenebutenolidase: Gdia_3109.
- Chloroacetic acid => Glycolate. Chloroacetic acid + H2O <=> Glycolate + Hydrochloric acid (R05287, EC 3.8.1.2, 3.8.1.3). Catalysed by 2-haloacid dehalogenase: Gdia_1547; haloacetate dehalogenase: Gdia_0113.
- cis-2-Chloro-4-carboxymethylenebut-2-en-1,4-olide => 2-Chloromaleylacetate. cis-2-Chloro-4-carboxymethylenebut-2-en-1,4-olide + H2O <=> 2-Chloromaleylacetate (R05511, EC 3.1.1.45). Catalysed by carboxymethylenebutenolidase: Gdia_3109.
- trans-4-Carboxymethylenebut-2-en-4-olide => 2-Maleylacetate. trans-4-Carboxymethylenebut-2-en-4-olide + H2O <=> 2-Maleylacetate (R06838, EC 3.1.1.45). Catalysed by carboxymethylenebutenolidase: Gdia_3109.
- cis-4-Carboxymethylenebut-2-en-4-olide => 2-Maleylacetate. cis-4-Carboxymethylenebut-2-en-4-olide + H2O <=> 2-Maleylacetate (R03893, EC 3.1.1.45). Catalysed by carboxymethylenebutenolidase: Gdia_3109.
- Protoanemonin => cis-Acetylacrylate. Protoanemonin + H2O <=> cis-Acetylacrylate (R05510, EC 3.1.1.45). Catalysed by carboxymethylenebutenolidase: Gdia_3109.
- 2,3,5-Trichlorodienelactone => 2,3,5-Trichloromaleylacetate. 2,3,5-Trichlorodienelactone + H2O <=> 2,3,5-Trichloromaleylacetate (R09136, EC 3.1.1.45). Catalysed by carboxymethylenebutenolidase: Gdia_3109.
